KBase model GCF_000166295.1: Lipopolysaccharide biosynthesis
Organism: Marinobacter adhaerens HP15
18 reactions and 13 genes.
The model file names no subsystems; reactions are grouped by the subsystem or pathway that their identifiers have in BiGG, VMH, KEGG or MetaCyc, so a group may be only a fragment of its pathway.

- H2O + Phosphoenolpyruvate + D-Arabinose5-phosphate → Phosphate + 3-Deoxy-D-manno-octulosonate8-phosphate in the cytosol. phosphoenolpyruvate:D-arabinose-5-phosphate C-(1-carboxyvinyl)transferase (phosphate-hydrolysing, 2-carboxy-2-oxoethyl-forming) (EC 2.5.1.55, 4.1.2.16), encoded by HP15_RS06385.
- H2O + 3-Deoxy-D-manno-octulosonate8-phosphate → Phosphate + KDO in the cytosol. 3-Deoxy-D-manno-octulosonate-8-phosphate 8-phosphohydrolase (EC 3.1.3.45), encoded by HP15_RS12170.
- CTP + KDO → PPi + H+ + CMP-KDO in the cytosol. CTP:3-deoxy-D-manno-octulosonate cytidylyltransferase (EC 2.7.7.38), encoded by HP15_RS10265.
- CMP-KDO + Lipid IV(A) → CMP + H+ + KDO-lipid IV(A) in the cytosol. CMP-3-deoxy-D-manno-oct-2-ulosonate:lipid IVA 3-deoxy-D-manno-oct-2-ulosonate transferase (EC 2.4.99.12), no gene assigned.
- CMP-KDO + KDO-lipid IV(A) → CMP + H+ + kdo2-lipid iva in the cytosol. CMP-3-deoxy-D-manno-oct-2-ulosonate:(KDO)-lipid IVA 3-deoxy-D-manno-oct-2-ulosonate transferase (EC 2.4.99.13), no gene assigned.
- kdo2-lipid iva + Dodecanoyl-ACP → Lauroyl-KDO2-lipid IV(A) + ACP in the cytosol. Endotoxin Synthesis (lauroyl transferase) (EC 2.3.1.-, 2.3.1.241), encoded by HP15_RS17870 and HP15_RS02225 and HP15_RS02255.
- Lauroyl-KDO2-lipid IV(A) + Myristoyl-ACP → kdo2-lipid a + ACP in the cytosol. Endotoxin Synthesis (myristoyl transferase) (EC 2.3.1.-), no gene assigned.
- UDP-N-acetylglucosamine + H+ + HMA → UDP-3-O-(beta-hydroxymyristoyl)-N-acetylglucosamine + ACP in the cytosol. (R)-3-Hydroxytetradecanoly-[acyl-carrier-protein]:UDP-N-acetyl-glucosamine 3-O-(3-hydroxytetradecanoyl)transferase (EC 2.3.1.129), encoded by HP15_RS05875.
- H2O + UDP-3-O-(beta-hydroxymyristoyl)-N-acetylglucosamine ⇌ Acetate + UDP-3-O-(beta-hydroxymyristoyl)-D-glucosamine in the cytosol. UDP-3-O-[(3R)-3-hydroxymyristoyl]-N-acetylglucosamine amidohydrolase (EC 3.5.1.108), encoded by HP15_RS02855.
- UDP-3-O-(beta-hydroxymyristoyl)-D-glucosamine + HMA → UDP-2,3-bis(3-hydroxytetradecanoyl)glucosamine + ACP in the cytosol. (3R)-3-hydroxymyristoyl-[acyl-carrier protein]:UDP-3-O-[(3R)-3-hydroxymyristoyl]-alpha-D-glucosamine N-acetyltransferase (EC 2.3.1.191), encoded by HP15_RS05865.
- UDP-2,3-bis(3-hydroxytetradecanoyl)glucosamine + Lipid X ⇌ UDP + Lipid A disaccharide in the cytosol. UDP-2,3-bis(3-hydroxytetradecanoyl)glucosamine:2,3-bis-(3-hydroxytetradecanoyl)-alpha-D-glucosaminyl-1-phosphate 2,3-bis(3-hydroxytetradecanoyl)-glucosaminyltransferase (EC 2.4.1.182), encoded by HP15_RS05880.
- ATP + Lipid A disaccharide ⇌ ADP + H+ + Lipid IV(A) in the cytosol. ATP:2,3,2',3'-tetrakis(3-hydroxytetradecanoyl)-D-glucosaminyl-beta-D-1,6-glucosaminyl-alpha-phosphate 4-O'-phosphotransferase (EC 2.7.1.130), encoded by HP15_RS10275.
- H2O + UDP-2,3-bis(3-hydroxytetradecanoyl)glucosamine → 2 H+ + UMP + Lipid X in the cytosol. UDP-2,3-bis[(3R)-3-hydroxymyristoyl]-alpha-D-glucosamine 2,3-bis[(3R)-3-hydroxymyristoyl]-beta-D-glucosaminyl 1-phosphate phosphohydrolase (EC 3.6.1.54), encoded by HP15_RS10930.
- Sedoheptulose7-phosphate → D-Glycero-D-manno-heptose7-phosphate in the cytosol. D-glycero-beta-D-manno-heptose-7-phosphate aldose-ketose-isomerase (EC 5.3.1.28), no gene assigned.
- ATP + D-Glycero-D-manno-heptose7-phosphate → ADP + H+ + D-Glycero-D-manno-heptose1-7-bisphosphate in the cytosol. ATP:D-glycero-beta-D-manno-heptose 7-phosphate 1-phosphotransferase (EC 2.7.1.167), no gene assigned.
- H2O + D-Glycero-D-manno-heptose1-7-bisphosphate → Phosphate + D-Glycero-D-manno-heptose1-phosphate in the cytosol. D-glycero-beta-D-manno-heptose 1,7-bisphosphate 7-phosphohydrolase (EC 3.1.3.82), encoded by HP15_RS18485.
- ATP + D-Glycero-D-manno-heptose1-phosphate → PPi + ADP-D-glycero-D-manno-heptose in the cytosol. ATP:D-glycero-beta-D-manno-heptose 1-phosphate adenylyltransferase (EC 2.7.7.70), no gene assigned.
- ADP-D-glycero-D-manno-heptose → ADP-L-glycero-D-manno-heptose in the cytosol. ADP-D-glycero-D-manno-heptose 6-epimerase (EC 5.1.3.20), no gene assigned.